One subsystem of Gut microbiome atlas model msp_0184, a genome-scale metabolic model of Culturomica massiliensis (metagenomic species pangenome msp_0184): 14 reactions.
The model file names no subsystems; reactions are grouped by the subsystem or pathway that their identifiers have in BiGG, VMH, KEGG or MetaCyc, so a group may be only a fragment of its pathway.

1. GTP 7,8-8,9-dihydrolase, EC 3.5.4.16
   H2O + GTP => Formamidopyrimidine nucleoside triphosphate  (cytosol)

2. Formamidopyrimidine nucleoside triphosphate 7,8-8,9-dihydrolase, EC 3.5.4.16
   H2O + Formamidopyrimidine nucleoside triphosphate <=> Formate + H+ + 2,5-Diaminopyrimidine nucleoside triphosphate  (cytosol)

3. GTP 7,8-8,9-dihydrolase, EC 3.5.4.16, 6.-.-.-
   2,5-Diaminopyrimidine nucleoside triphosphate <=> 2,5-Diamino-6-(5'-triphosphoryl-3',4'-trihydroxy-2'-oxopentyl)- amino-4-oxopyrimidine  (cytosol)

4. 2-Amino-4-hydroxy-6-(erythro-1,2,3-trihydroxypropyl), EC 3.5.4.16
   2,5-Diamino-6-(5'-triphosphoryl-3',4'-trihydroxy-2'-oxopentyl)- amino-4-oxopyrimidine => H2O + 7,8-Dihydroneopterin 3'-triphosphate  (cytosol)

5. 2-Amino-4-hydroxy-6-(erythro-1,2,3-trihydroxypropyl), EC 4.2.3.12
   7,8-Dihydroneopterin 3'-triphosphate <=> H+ + Triphosphate + 6-Pyruvoyltetrahydropterin  (cytosol)

6. 2-Amino-4-hydroxy-6-(erythro-1,2,3-trihydroxypropyl), EC 3.1.3.1
   3 H2O + 7,8-Dihydroneopterin 3'-triphosphate => 3 Phosphate + 3 H+ + Dihydroneopterin  (cytosol)

7. 2-Amino-4-hydroxy-6-(D-erythro-1,2,3-trihydroxypropyl)-7,8-, EC 4.1.2.25
   Dihydroneopterin <=> Glycolaldehyde + 6-hydroxymethyl dihydropterin  (cytosol)

8. 2-Amino-4-hydroxy-6-hydroxymethyl-7,8-dihydropteridine:4-, EC 2.5.1.15
   ABEE + 6-hydroxymethyl dihydropterin => H2O + Dihydropteroate  (cytosol)

9. 7,8-dihydropteroate:L-glutamate ligase (ADP-forming), EC 6.3.2.12, 6.3.2.17
   ATP + L-Glutamate + Dihydropteroate => ADP + Phosphate + H+ + Dihydrofolate  (cytosol)

10. ATP:2-amino-4-hydroxy-6-hydroxymethyl-7,8-dihydropteridine, EC 2.7.6.3
   ATP + 6-hydroxymethyl dihydropterin => AMP + 2-Amino-4-hydroxy-6-hydroxymethyl-7-8-dihydropteridinediphosphate  (cytosol)

11. 2-Amino-4-hydroxy-6-hydroxymethyl-7,8-dihydropteridine-, EC 2.5.1.15
   ABEE + 2-Amino-4-hydroxy-6-hydroxymethyl-7-8-dihydropteridinediphosphate => PPi + Dihydropteroate  (cytosol)

12. chorismate:L-glutamine aminotransferase, EC 2.6.1.85
   L-Glutamine + Chorismate => L-Glutamate + ADC  (cytosol)

13. Tetrahydrofolate:L-glutamate gamma-ligase (ADP-forming), EC 6.3.2.17
   ATP + L-Glutamate + Tetrahydrofolate => ADP + Phosphate + H+ + THF-L-glutamate  (cytosol)

14. 4-amino-4-deoxychorismate pyruvate-lyase, EC 4.1.3.38
   ADC => Pyruvate + H+ + ABEE  (cytosol)

Subsystem: Folate biosynthesis